Alanine and Aspartate Metabolism in Curtobacterium flaccumfaciens UCD AKU
Subsystem of EMBL GEMs Curtobacterium flaccumfaciens UCD AKU, a genome-scale metabolic model of Curtobacterium flaccumfaciens UCD AKU. It holds 8 reactions and 10 genes.
The model file names no subsystems; reactions are grouped by the subsystem or pathway that their identifiers have in BiGG, VMH, KEGG or MetaCyc, so a group may be only a fragment of its pathway.

1. Alanine racemase, EC 5.1.1.1
   L-Alanine ⇌ D-Alanine  (cytosol)
   Genes: WP_017885493.1

2. L-alanine transaminase, EC 2.6.1.2
   2-Oxoglutarate + L-Alanine ⇌ L-Glutamate + Pyruvate  (cytosol)
   Genes: WP_017887827.1

3. Aspartate transaminase, EC 2.6.1.1
   2-Oxoglutarate + L-Aspartate ⇌ L-Glutamate + Oxaloacetate  (cytosol)
   Genes: WP_017886663.1 or WP_017887059.1 or WP_017888635.1 or WP_081612203.1

4. L-asparaginase, EC 3.5.1.38
   L-Asparagine + H2O → L-Aspartate + Ammonium  (periplasm)
   Genes: WP_017888140.1

5. L-asparaginase, EC 3.5.1.38
   L-Asparagine + H2O → L-Aspartate + Ammonium  (cytosol)
   Genes: WP_017888140.1

6. Asparagine synthase (glutamine-hydrolysing), EC 6.3.5.4
   L-Aspartate + ATP + L-Glutamine + H2O → AMP + L-Asparagine + L-Glutamate + H+ + Diphosphate  (cytosol)
   Genes: WP_017887791.1

7. L-aspartate oxidase, EC 1.4.3.2
   L-Aspartate + H2O + O2 → Hydrogen peroxide + Ammonium + Oxaloacetate  (cytosol)
   Genes: WP_017888534.1

8. L-aspartase, EC 4.3.1.1
   L-Aspartate → Fumarate + Ammonium  (cytosol)
   Genes: WP_017885945.1

Genes: WP_017885493.1, WP_017887827.1, WP_017888140.1, WP_017887791.1, WP_017888534.1, WP_017885945.1, WP_017886663.1, WP_017887059.1, WP_017888635.1, WP_081612203.1